AGORA2 Streptococcus pneumoniae GA47794: NAD metabolism
Organism: Streptococcus pneumoniae GA47794
11 reactions and 9 genes.

- ATP + Nicotinamide adenine dinucleotide → ADP + proton + Nicotinamide adenine dinucleotide phosphate in the cytosol. NAD Kinase (EC 2.7.1.23), encoded by CN84_RS07750. Rhea 18632; KEGG R00104; MetaNetX MNXR101882.
- dTTP + Nicotinamide adenine dinucleotide → dTDP + proton + Nicotinamide adenine dinucleotide phosphate in the cytosol. NAD kinase (dTTP) (EC 2.7.1.23), encoded by CN84_RS07750. MetaNetX MNXR94325.
- 2 proton + 5-Phospho-alpha-D-ribose 1-diphosphate + quinolinate(2-) → Carbon dioxide + Nicotinate D-ribonucleotide + Diphosphate in the cytosol. Nicotinate-Nucleotide Diphosphorylase (Carboxylating) (EC 2.4.2.19), encoded by 760848.3.1877.peg. Rhea 12736; KEGG R03348; MetaNetX MNXR101980.
- ATP + proton + Nicotinate D-ribonucleotide → Deamino-NAD+ + Diphosphate in the cytosol. Nicotinate-Nucleotide Adenylyltransferase (EC 2.7.7.1, 2.7.7.18), encoded by 760848.3.1616_4.peg. Rhea 22863; KEGG R03005; MetaNetX MNXR101978.
- ATP + Deamino-NAD+ + Ammonium → AMP + proton + Nicotinamide adenine dinucleotide + Diphosphate in the cytosol. NAD synthase (nh3) (EC 6.3.1.5, 6.3.5.1), encoded by 760848.3.1323.peg. Rhea 21191; KEGG R00189; MetaNetX MNXR101897.
- 5,6-Dimethylbenzimidazole + Nicotinate D-ribonucleotide → N1-(5-Phospho-alpha-D-ribosyl)-5,6-dimethylbenzimidazole + proton + Nicotinate in the cytosol. Nicotinate-nucleotide dimethylbenzimidazole phosphoribosyltransferase (EC 2.4.2.21), no gene assigned. MetaNetX MNXR3837.
- proton + Nicotinate + 5-Phospho-alpha-D-ribose 1-diphosphate → Nicotinate D-ribonucleotide + Diphosphate in the cytosol. NAPRTase (EC 2.4.2.11), encoded by CN84_RS09535. MetaNetX MNXR101910.
- proton + Nicotinate + alpha-D-Ribose 1-phosphate ⇌ Nicotinate D-ribonucleoside + hydrogenphosphate in the cytosol. nucleotide phosphatase (EC 2.4.2.1), encoded by CN84_RS06660 or CN84_RS06640. MetaNetX MNXR3856.
- Hydrogen peroxide + proton + Nicotinamide adenine dinucleotide - reduced → 2 Water + Nicotinamide adenine dinucleotide in the cytosol. NADH peroxidase, encoded by CN84_RS09705.
- hydrogenphosphate + N-Ribosylnicotinamide ⇌ proton + Nicotinamide + alpha-D-Ribose 1-phosphate in the cytosol. Purine-Nucleoside Phosphorylase (EC 2.4.2.-, 2.4.2.1), encoded by (CN84_RS06660 or CN84_RS06640) or CN84_RS06640. KEGG R02294; MetaNetX MNXR103048.
- Water + Nicotinamide → Nicotinate + Ammonium in the cytosol. nicotinamidase (EC 3.5.1.19), encoded by CN84_RS10240. MetaNetX MNXR83458.

Genes: CN84_RS07750, 760848.3.1323.peg, CN84_RS09535, CN84_RS10240, 760848.3.1616_4.peg, 760848.3.1877.peg, CN84_RS06660, CN84_RS06640, CN84_RS09705